One subsystem of Path2Models BMID000000141853, a genome-scale metabolic model of Salmonella enterica subsp. enterica serovar Typhimurium str. T000240: 3 reactions and 5 genes.
The model assigns no subsystems; reactions are grouped by the KEGG pathway of their KEGG reaction, so a group may be only a fragment of its pathway. Arrows are two-way because the pipeline did not curate directions.

1. acetaldehyde:NAD+ oxidoreductase (CoA-acetylating), EC 1.2.1.10
   H(+) + NADH(2-) + acetyl-CoA(4-) <=> CoA + acetaldehyde + NAD(+)  (intracellular)
   Genes: STMDT12_C17710 or STMDT12_C24820 or MetaCyc_GH9O_1491_MONOMER

2. salicylate,NADH:oxygen oxidoreductase (1-hydroxylating, decarboxylating), EC 1.14.13.1
   2 H(+) + NADH(2-) + salicylate + dioxygen <=> CO(2) + catechol + H2O + NAD(+)  (intracellular)
   Genes: MetaCyc_GH9O_839_MONOMER

3. 4-Oxalocrotonate carboxy-lyase, EC 4.1.1.77
   H(+) + (3E)-2-oxohex-3-enedioate <=> CO(2) + 2-Hydroxy-2,4-pentadienoate  (intracellular)
   Genes: MetaCyc_GH9O_2444_MONOMER

Subsystem: Dioxin degradation